One subsystem of ccme_p (ZOROLOLO/Chroococcidiopsis_GEM), a genome-scale metabolic model of an organism or community that the file does not name: 12 reactions and 8 genes.

reaction | equation | compartment | EC | gene rule | PMID
glutamate racemase | L-Glutamate <-> D-Glutamate | cytosol | 5.1.1.3 | NZ_CP083761_1_4336 | -
UDP-N-acetylmuramoyl-L-alanine:D-glutamate ligase(ADP-forming) | ATP + D-Glutamate + UDP-N-acetylmuramoyl-L-alanine -> Phosphate + H+ + ADP + UDP-N-acetylmuramoyl-L-alanyl-D-glutamate | cytosol | 6.3.2.9 | NZ_CP083761_1_3763 | -
UDP-N-acetylmuramoyl-L-alanyl-D-glutamate:L-lysine gamma-ligase (ADP-forming) | ATP + L-Lysine + UDP-N-acetylmuramoyl-L-alanyl-D-glutamate -> Phosphate + H+ + ADP + UDP-N-acetylmuramoyl-L-alanyl-D-glutamyl-L-lysine | cytosol | 6.3.2.7 | NZ_CP083761_1_2917 | -
UDP-N-acetylmuramoyl-L-alanyl-D-glutamyl-L-lysine:alanyl-D-alanine ligase (ADP-forming) | ATP + Ala-Ala + UDP-N-acetylmuramoyl-L-alanyl-D-glutamyl-L-lysine -> Phosphate + H+ + ADP + UDP-N-acetylmuramoyl-L-alanyl-D-glutamyl-L-lysyl-D-alanyl-D-alanine | cytosol | 6.3.2.10 | NZ_CP083761_1_4571 | -
UDP-N-acetylmuramoyl-L-alanyl-D-glutamate:L-lysine ligase | ATP + L-Lysine + UDP-N-acetylmuramoyl-L-alanyl-D-glutamate -> Phosphate + H+ + ADP + UDP-N-acetylmuramoyl-L-alanyl-gamma-D-glutamyl-L-lysine | cytosol | 6.3.2.7 | NZ_CP083761_1_2917 | -
UDP-N-acetylmuramoyl-L-alanyl-D-glutamyl-L-lysine:alanyl-D-alanine | ATP + Ala-Ala + UDP-N-acetylmuramoyl-L-alanyl-gamma-D-glutamyl-L-lysine -> Phosphate + H+ + ADP + UDPMurAc(oyl-L-Ala-D-gamma-Glu-L-Lys-D-Ala-D-Ala) | cytosol | 6.3.2.10 | NZ_CP083761_1_4571 | -
Phosphoenolpyruvate:UDP-N-acetyl-D-glucosamine 1-carboxyvinyl-transferase | Phosphoenolpyruvate + UDP-N-acetylglucosamine -> Phosphate + UDP-N-acetylglucosamine enolpyruvate | cytosol | 2.5.1.7 | NZ_CP083761_1_54 | -
UDP-N-acetylmuramate:NADP+ oxidoreductase | H+ + NADH + UDP-N-acetylglucosamine enolpyruvate -> NAD + UDP-MurNAc | cytosol | 1.3.1.98 | NZ_CP083761_1_82 | -
UDP-N-acetylmuramate:L-alanine ligase (ADP-forming) | ATP + L-Alanine + UDP-MurNAc -> Phosphate + H+ + ADP + UDP-N-acetylmuramoyl-L-alanine | cytosol | 6.3.2.8 | NZ_CP083761_1_81 | -
UDP-N-acetylmuramate:NADP+ oxidoreductase | H+ + NADPH + UDP-N-acetylglucosamine enolpyruvate -> NADP + UDP-MurNAc | cytosol | 1.3.1.98 | NZ_CP083761_1_82 | -
D-AlanineD-Alanine ligase (ADP-forming) | ATP + 2 D-Alanine -> Phosphate + H+ + ADP + Ala-Ala | cytosol | 6.3.2.4 | NZ_CP083761_1_4094 | -
UDP-N-acetylmuramoyl-L-alanyl-D-glutamyl-meso-2,6-diaminoheptanedioate:D-alanyl-D-alanine ligase(ADP-forming) | ATP + Ala-Ala + UDP-N-acetylmuramoyl-L-alanyl-D-gamma-glutamyl-meso-2-6-diaminopimelate -> Phosphate + H+ + ADP + UDP-N-acetylmuramoyl-L-alanyl-D-glutamyl-6-carboxy-L-lysyl-D-alanyl- D-alanine | cytosol | 6.3.2.10 | NZ_CP083761_1_4571 | -

Subsystem: UDP-N-acetylmuramoyl-pentapeptide biosynthesis II (lysine-containing)